One subsystem of AGORA2 Enterococcus faecium TX0082, a genome-scale metabolic model of Enterococcus faecium TX0082, version 2.01: 3 reactions and 4 genes.

reaction | equation | compartment | EC | gene rule | PMID
Superoxide Dismutase | 2 proton + 2 superoxide → Hydrogen peroxide + O2 | cytosol | 1.15.1.1 | HMPREF9522_RS14770 | -
hydrogen peroxide reductase (thioredoxin) | Hydrogen peroxide + Reduced thioredoxin → 2 Water + Oxidized thioredoxin | cytosol | 1.11.1.7 | HMPREF9522_RS13745 or WP_002287818.1 | -
Hydrogen-Peroxide:Hydrogen-Peroxide Oxidoreductase Ec:1.11.1.6 | 2 Hydrogen peroxide → 2 Water + O2 | cytosol | 1.11.1.6 | HMPREF9522_RS05055 or HMPREF9522_RS05055 | -

Subsystem: ROS detoxification